AGORA2 Salmonella enterica subsp enterica serovar Kentucky str CDC 191: Fructose and mannose metabolism
Organism: Salmonella enterica subsp enterica serovar Kentucky str CDC 191
31 reactions and 60 genes.

reaction | equation | compartment | EC | gene rule | PMID
alpha-D-mannosyl-3-phosphoglycerate phosphohydrolase | 2-(alpha-D-Mannosyl)-3-phosphoglycerate + H2O <-> H+ + 2(alpha-D-Mannosyl)-D-glycerate + phosphate | cytosol | - | WP_001748281.1 | -
D-Fructose 2-phosphate phosphatase | beta-D-Fructose 2-phosphate + H2O <-> D-Fructose + H+ + phosphate | cytosol | - | WP_000830109.1 | -
Hexokinase (D-Fructose:ATP) | ATP + D-Fructose -> ADP + D-Fructose 6-phosphate + H+ | cytosol | 2.7.1.1, 2.7.1.4 | WP_001219267.1 or SEKB_RS15945 | -
ADP:D-fructose-6-phosphate 1-phosphotransferase | ADP + D-Fructose 6-phosphate <-> AMP + D-Fructose 1,6-bisphosphate + H+ | cytosol | - | SEKB_RS21800 or SEKB_RS17295 or WP_001518956.1 or WP_000844728.1 or WP_000350272.1 | -
mannitol-1-phosphate 5-dehydrogenase | D-Mannitol 1-phosphate + NAD+ <-> D-Fructose 6-phosphate + H+ + NADH | cytosol | 1.1.1.17 | (WP_022630152.1 or SEKB_RS13915) or (SEKB_RS13915 or WP_022630152.1) | -
Mannose-6-Phosphate Isomerase | D-Mannose 6-phosphate <-> D-Fructose 6-phosphate | cytosol | 5.3.1.8 | WP_001170626.1 or SEKB_RS00395 or SEKB_RS00515 or SEKB_RS02320 or SEKB_RS15965 | -
sorbitol-6-phosphate dehydrogenase | NAD+ + D-Sorbitol 6-phosphate <-> D-Fructose 6-phosphate + H+ + NADH | cytosol | 1.1.1.140 | SEKB_RS06770 or SEKB_RS06770 | -
Ketohexokinase | ATP + D-Fructose -> ADP + D-Fructose 1-phosphate + H+ | cytosol | 2.7.1.3 | SEKB_RS22305 | -
D-Fructose 1-Phosphate D-Glyceraldehyde-3-Phosphate-Lyase | D-Fructose 1-phosphate <-> Dihydroxyacetone phosphate + D-Glyceraldehyde | cytosol | 4.1.2.13 | SEKB_RS21425 | -
L-fuculose 1-phosphate aldolase | L-Fuculose 1-phosphate <-> Dihydroxyacetone phosphate + (S)-lactaldehyde | cytosol | 4.1.2.17 | SEKB_RS07525 or SEKB_RS10925 | -
Rhamnulose-1-phosphate aldolase | L-Rhamnulose 1-phosphate <-> Dihydroxyacetone phosphate + (S)-lactaldehyde | cytosol | 4.1.2.19 | SEKB_RS15830 or WP_001179685.1 | -
Triokinase | ATP + D-Glyceraldehyde -> ADP + Glyceraldehyde 3-phosphate + H+ | cytosol | 2.7.1.28 | WP_000706480.1 or SEKB_RS07455 or SEKB_RS11755 or WP_000706329.1 or WP_000706446.1 or SEKB_RS09470 | -
xylose isomerase | D-glucose <-> D-Fructose | cytosol | 5.3.1.5 | (SEKB_RS13785 or WP_001149561.1) or (WP_000790028.1 or SEKB_RS08135) | -
ATP:erythritol 4-phosphotransferase | ATP + Erythritol <-> ADP + D-Erythritol 4-phosphate | cytosol | - | WP_000136808.1 or SEKB_RS16040 | -
Fructose-2, 6-Bisphosphate 2-Phosphatase | beta-D-fructofuranose 2,6-bisphosphate(4-) + H2O -> D-Fructose 6-phosphate + phosphate | cytosol | 3.1.3.46 | SEKB_RS16135 or SEKB_RS09320 | -
L-fucose isomerase | L-fucose <-> L-fuculose | cytosol | 5.3.1.25 | WP_000724126.1 or SEKB_RS07535 | -
L-fuculokinase | ATP + L-fuculose -> ADP + L-Fuculose 1-phosphate + H+ | cytosol | 2.7.1.51 | SEKB_RS07540 or WP_000806793.1 | -
Fucokinase | ATP + L-fucose -> ADP + L-Fucose 1-phosphate + H+ | cytosol | 2.7.1.52 | SEKB_RS01120 or WP_000091249.1 | -
mannose-1-phosphate guanylyltransferase | GTP + H+ + D-Mannose 1-phosphate -> GDP-alpha-D-mannose(2-) + Diphosphate | cytosol | 2.7.7.13 | WP_001519056.1 or WP_001519056.1 | -
GDP-D-Mannose Dehydratase | GDP-alpha-D-mannose(2-) -> GDP-4-dehydro-6-deoxy-alpha-D-mannose(2-) + H2O | cytosol | 4.2.1.47 | WP_000048155.1 or SEKB_RS00535 | -
GDP-L-Fucose Synthase | GDP-4-dehydro-6-deoxy-alpha-D-mannose(2-) + H+ + NADPH -> GDP-L-fucose(2-) + NADP+ | cytosol | 1.1.1.271 | SEKB_RS00530 | -
Mannose-1-Phosphate Guanylyltransferase (GDP) | GDP + H+ + D-Mannose 1-phosphate -> GDP-alpha-D-mannose(2-) + phosphate | cytosol | 2.7.7.22 | (SEKB_RS00515 or SEKB_RS00395) or (SEKB_RS00515 or SEKB_RS00395) | -
Alpha-galactosidase (EC 3.2.1.22) | H2O + mannotriose (beta-1,4) <-> D-Galactose + Melibiose | cytosol | 3.2.1.22 | SEKB_RS08540 | -
mannitol:NAD+ 1-oxidoreductase | D-Mannitol + NAD+ <-> H+ + D-Mannose + NADH | cytosol | - | WP_000965537.1 | -
Hexokinase (D-Mannose:ATP) | ATP + D-Mannose -> ADP + H+ + D-Mannose 6-phosphate | cytosol | 2.7.1.1, 2.7.1.7 | - | -
Phosphomannomutase | D-Mannose 1-phosphate <-> D-Mannose 6-phosphate | cytosol | 5.4.2.8 | SEKB_RS00510 or WP_000790547.1 or SEKB_RS00390 | -
L-rhamnose isomerase | L-Rhamnose <-> L-Rhamnulose | cytosol | 5.3.1.14 | (SEKB_RS15835 or WP_000211472.1) or (WP_000211472.1 or SEKB_RS15835) | -
rhamnulokinase | ATP + L-Rhamnulose -> ADP + H+ + L-Rhamnulose 1-phosphate | cytosol | 2.7.1.5 | SEKB_RS15840 or WP_000143958.1 | -
D-Sorbitol Dehydrogenase (D-Fructose Producing) | NAD+ + D-glucitol -> D-Fructose + H+ + NADH | cytosol | 1.1.1.14, 1.1.1.15 | - | -
salicylaldehyde:NAD+ oxidoreductase | H2O + NAD+ + Salicylaldehyde <-> 2 H+ + NADH + Salicylic acid, o-Hydroxybenzoic acid | cytosol | - | WP_001289141.1 or WP_000799940.1 or SEKB_RS14575 | -
L-sorbose 1-phosphate reductase | NADPH + L-Sorbose 1-phosphate <-> NADP+ + D-Sorbitol 6-phosphate | cytosol | 1.1.1.- | WP_000853174.1 | -

Genes: SEKB_RS21800, SEKB_RS17295, WP_001518956.1, WP_000844728.1, WP_000350272.1, WP_001748281.1, WP_000830109.1, WP_000136808.1, SEKB_RS16040, SEKB_RS21425, SEKB_RS16135, SEKB_RS09320, WP_000724126.1, SEKB_RS07535, SEKB_RS07540, WP_000806793.1, SEKB_RS07525, SEKB_RS10925, SEKB_RS01120, WP_000091249.1, SEKB_RS00530, WP_000048155.1, SEKB_RS00535, WP_001219267.1, SEKB_RS15945, SEKB_RS22305, WP_022630152.1, SEKB_RS13915, WP_001519056.1, SEKB_RS00515, SEKB_RS00395, WP_001170626.1, SEKB_RS02320, SEKB_RS15965, SEKB_RS08540, WP_000965537.1, SEKB_RS00510, WP_000790547.1, SEKB_RS00390, SEKB_RS15835, WP_000211472.1, SEKB_RS15840, WP_000143958.1, SEKB_RS15830, WP_001179685.1, SEKB_RS06770, WP_001289141.1, WP_000799940.1, SEKB_RS14575, WP_000853174.1, WP_000706480.1, SEKB_RS07455, SEKB_RS11755, WP_000706329.1, WP_000706446.1, SEKB_RS09470, SEKB_RS13785, WP_001149561.1, WP_000790028.1, SEKB_RS08135